One subsystem of Path2Models BMID000000141648, a genome-scale metabolic model of Corynebacterium ulcerans (strain BR-AD22): 2 reactions and 2 genes.
The model assigns no subsystems; reactions are grouped by the KEGG pathway of their KEGG reaction, so a group may be only a fragment of its pathway. Arrows are two-way because the pipeline did not curate directions.

reaction | equation | compartment | EC | gene rule | PMID
(S)-3-Hydroxybutanoyl-CoA hydro-lyase | H2O + crotonoyl-CoA(4-) <-> (S)-3-hydroxybutanoyl-CoA(4-) | intracellular | 4.2.1.-, 4.2.1.116, 4.2.1.17, 4.2.1.55 | CULC22_00661 | -
Glutaryl-CoA:dihydrolipoamide S-succinyltransferase | dihydrolipoylprotein + glutaryl-CoA(5-) <-> CoA + [Dihydrolipoyllysine-residue succinyltransferase] S-glutaryldihydrolipoyllysine | intracellular | 2.3.1.61 | CULC22_01554 | -

Genes: CULC22_00661, CULC22_01554

Subsystem: Lysine degradation